# S-Adenosyl-L-Methionine Biosynthesis (SMP0438944)

Organism: Leminorella grimontii ATCC 33999 = DSM 5078
Category: Metabolite Pathway / Metabolic
Propagated by homology from SMP0000857

## Description
S-adenosyl-L-methionine biosynthesis(SAM) is synthesized in the cytosol of the cell from L-methionine and ATP. This reaction is catalyzed by methionine adenosyltransferase. L methione is taken up from the environment through a complex reaction coupled transport and then proceeds too synthesize the s adenosylmethionine through a adenosylmethionine synthase. S-adenosylmethionine then interacts with a hydrogen ion through an adenosylmethionine decarboxylase resulting in a carbon dioxide and a S-adenosyl 3-methioninamine. This compound interacts with a putrescine through a spermidine synthase resulting in a spermidine, a hydrogen ion and a S-methyl-5'-thioadenosine. The latter compound is degraded by interacting with a water molecule through a 5' methylthioadenosine nucleosidase resulting in an adenine and a S-methylthioribose which is then release into the environment